Arginine and proline metabolism - Campylobacter lari subsp. concheus LMG 11760
KEGG pathway cll00330
Organism: Campylobacter lari subsp. concheus LMG 11760 (Prokaryotes > Bacteria > Campylobacterota > Campylobacter)
Projected from a reference pathway through KEGG orthologs, so not all of it need apply to this organism.
Only part of this genome's gene assignments is listed here.
Class: Metabolism > Amino acid metabolism

[Proline degradation, proline => glutamate (module M00970, complete in this genome)]
1. L-Proline => (S)-1-Pyrroline-5-carboxylate. L-Proline + Quinone <=> (S)-1-Pyrroline-5-carboxylate + Hydroquinone (R01253, EC 1.5.5.2). Catalysed by RHH-type transcriptional regulator, proline utilization regulon repressor / proline dehydrogenase / delta 1-pyrroline-5-carboxylate dehydrogenase: putA (CONCH_0364).
2. (S)-1-Pyrroline-5-carboxylate <=> L-Glutamate 5-semialdehyde. L-Glutamate 5-semialdehyde <=> (S)-1-Pyrroline-5-carboxylate + H2O (R03314). Non-enzymatic.
3. L-Glutamate 5-semialdehyde => L-Glutamate. L-Glutamate 5-semialdehyde + NADP+ + H2O <=> L-Glutamate + NADPH + H+ (R13148, EC 1.2.1.88). Catalysed by RHH-type transcriptional regulator, proline utilization regulon repressor / proline dehydrogenase / delta 1-pyrroline-5-carboxylate dehydrogenase: putA.

[Further reactions]
* L-Arginine => Agmatine. L-Arginine <=> Agmatine + CO2 (R00566, EC 4.1.1.19). Catalysed by arginine decarboxylase: speA (CONCH_0760).
* (S)-1-Pyrroline-5-carboxylate <=> L-Proline. L-Proline + NADP+ <=> (S)-1-Pyrroline-5-carboxylate + NADPH + H+ (R01251, EC 1.5.1.2). Catalysed by pyrroline-5-carboxylate reductase: proC (CONCH_0910).
* (S)-1-Pyrroline-5-carboxylate <=> L-Proline. L-Proline + NAD+ <=> (S)-1-Pyrroline-5-carboxylate + NADH + H+ (R01248, EC 1.5.1.2). Catalysed by pyrroline-5-carboxylate reductase: proC.
* Agmatine => N-Carbamoylputrescine. Agmatine + H2O <=> N-Carbamoylputrescine + Ammonia (R01416, EC 3.5.3.12). Catalysed by agmatine deiminase: aguA (CONCH_0847).
* N-Carbamoylputrescine => Putrescine. N-Carbamoylputrescine + H2O <=> Putrescine + CO2 + Ammonia (R01152, EC 3.5.1.53). Catalysed by N-carbamoylputrescine amidase: aguB (CONCH_0845).
* Carboxyspermidine => Spermidine. Carboxyspermidine <=> Spermidine + CO2 (R09081, EC 4.1.1.96). Catalysed by carboxynorspermidine decarboxylase: nspC (CONCH_0355).
* Spermidine => 4-Aminobutyraldehyde. Spermidine + Oxygen + H2O <=> 1,3-Diaminopropane + 4-Aminobutyraldehyde + Hydrogen peroxide (R01914, EC 1.5.99.6). Catalysed by spermidine dehydrogenase: CONCH_1031.
* Spermidine => 4-Aminobutyraldehyde. Spermidine + Acceptor + H2O <=> 1,3-Diaminopropane + 4-Aminobutyraldehyde + Reduced acceptor (R01915, EC 1.5.99.6). Catalysed by spermidine dehydrogenase: CONCH_1031.
* Agmatine => N1-[(S)-3-amino-3-carboxypropyl]agmatine. N1-[(S)-3-amino-3-carboxypropyl]agmatine + NADP+ + H2O <=> Agmatine + L-Aspartate 4-semialdehyde + NADPH + H+ (R13291, EC 1.5.1.55). Catalysed by carboxyaminopropylagmatine dehydrogenase: CONCH_0462.
* N1-[(S)-3-amino-3-carboxypropyl]agmatine => N1-(3-Aminopropyl)agmatine. N1-[(S)-3-amino-3-carboxypropyl]agmatine <=> N1-(3-Aminopropyl)agmatine + CO2 (R13284, EC 4.1.1.127). Catalysed by carboxyaminopropylagmatine decarboxylase: nspC.
* L-Glutamate 5-semialdehyde => L-Glutamate. L-Glutamate 5-semialdehyde + NAD+ + H2O <=> L-Glutamate + NADH + H+ (R00245, EC 1.2.1.88). Catalysed by RHH-type transcriptional regulator, proline utilization regulon repressor / proline dehydrogenase / delta 1-pyrroline-5-carboxylate dehydrogenase: putA.
* (S)-1-Pyrroline-5-carboxylate => L-Glutamate. (S)-1-Pyrroline-5-carboxylate + NAD+ + 2 H2O <=> L-Glutamate + NADH + H+ (R00707, EC 1.2.1.88). Catalysed by RHH-type transcriptional regulator, proline utilization regulon repressor / proline dehydrogenase / delta 1-pyrroline-5-carboxylate dehydrogenase: putA.
* L-1-Pyrroline-3-hydroxy-5-carboxylate => Hydroxyproline. Hydroxyproline + NAD+ <=> L-1-Pyrroline-3-hydroxy-5-carboxylate + NADH + H+ (R03291, EC 1.5.1.2). Catalysed by pyrroline-5-carboxylate reductase: proC.
* L-1-Pyrroline-3-hydroxy-5-carboxylate => Hydroxyproline. Hydroxyproline + NADP+ <=> L-1-Pyrroline-3-hydroxy-5-carboxylate + NADPH + H+ (R03293, EC 1.5.1.2). Catalysed by pyrroline-5-carboxylate reductase: proC.
* L-4-Hydroxyglutamate semialdehyde => L-erythro-4-Hydroxyglutamate. L-erythro-4-Hydroxyglutamate + NADH + H+ <=> L-4-Hydroxyglutamate semialdehyde + NAD+ + H2O (R05051, EC 1.2.1.88). Catalysed by RHH-type transcriptional regulator, proline utilization regulon repressor / proline dehydrogenase / delta 1-pyrroline-5-carboxylate dehydrogenase: putA.
* L-erythro-4-Hydroxyglutamate => (4R)-4-Hydroxy-2-oxoglutarate. L-erythro-4-Hydroxyglutamate + 2-Oxoglutarate <=> (4R)-4-Hydroxy-2-oxoglutarate + L-Glutamate (R05052, EC 2.6.1.1). Catalysed by aspartate aminotransferase: aspB (CONCH_0590).
* L-erythro-4-Hydroxyglutamate => (4R)-4-Hydroxy-2-oxoglutarate. D-Aspartate + (4R)-4-Hydroxy-2-oxoglutarate <=> Oxaloacetate + L-erythro-4-Hydroxyglutamate (R05053, EC 2.6.1.21). Catalysed by D-alanine transaminase: CONCH_1130.
* L-1-Pyrroline-3-hydroxy-5-carboxylate => L-erythro-4-Hydroxyglutamate. L-1-Pyrroline-3-hydroxy-5-carboxylate + NAD+ + 2 H2O <=> L-erythro-4-Hydroxyglutamate + NADH + H+ (R04444, EC 1.2.1.88). Catalysed by RHH-type transcriptional regulator, proline utilization regulon repressor / proline dehydrogenase / delta 1-pyrroline-5-carboxylate dehydrogenase: putA.
* L-1-Pyrroline-3-hydroxy-5-carboxylate => L-erythro-4-Hydroxyglutamate. L-1-Pyrroline-3-hydroxy-5-carboxylate + NADP+ + 2 H2O <=> L-erythro-4-Hydroxyglutamate + NADPH + H+ (R04445, EC 1.2.1.88). Catalysed by RHH-type transcriptional regulator, proline utilization regulon repressor / proline dehydrogenase / delta 1-pyrroline-5-carboxylate dehydrogenase: putA.
* Carboxynorspermidine => Norspermidine. Carboxynorspermidine <=> Norspermidine + CO2 (R09082, EC 4.1.1.96). Catalysed by carboxynorspermidine decarboxylase: nspC.

[Modules complete in this genome]
* Proline degradation, proline => glutamate (M00970)
